Path2Models BMID000000141802: Reactions with no subsystem
Organism: Yersinia pestis KIM10+
20 reactions and 47 genes.

1. succinate:acceptor oxidoreductase (MNXR56677_i), EC 1.3.99.1
   AH2 + fumarate(2-) <=> succinate(2-) + an oxidized electron acceptor  (intracellular)
   Genes: y0614 or y0615 or y0616 or y0617 or y3068 or y3069 or y3070 or y3071

2. O3-acetyl-L-serine:thiosulfate 2-amino-2-carboxyethyltransferase (reducing, L-cysteine-forming) (MNXR15807_i), EC 2.5.1.47, 2.5.1.49, 4.2.99.8
   H(+) + thioredoxin + trioxidosulfanidosulfate(1-) + O-acetyl-L-serine zwitterion <=> thioredoxin disulfide + acetate + L-cysteine zwitterion + HSO(3)(-)  (intracellular)
   Genes: y1037 or y1470 or y1489 or y4039

3. citrate oxaloacetate-lyase (forming acetate from the pro-S carboxymethyl group of citrate) (MNXR1171_i), EC 4.1.3.6
   citrate <=> acetate + oxaloacetate  (intracellular)
   Genes: y2383 or y3072

4. methanol:hydrogen-peroxide oxidoreductase (MNXR4427_i), EC 1.11.1.21, 1.11.1.6, 1.11.1.7
   2 H2O + formaldehyde <=> methanol + hydrogen peroxide  (intracellular)
   Genes: y2981 or y0870

5. R07462 (MNXR17316_i), EC 2.7.7.73
   C15814 <=> C15815  (intracellular)
   Genes: y0489

6. R07465 (MNXR17319_i)
   2-iminoacetate + C15815 + L-tyrosine zwitterion <=> 4-methyl-5-(2-phosphonatooxyethyl)thiazole(2-)  (intracellular)
   Genes: y0488

7. R07464 (MNXR17318_i)
   4-methyl-5-(2-phosphonatooxyethyl)thiazole(2-) <=> C15815 + 1-deoxy-D-xylulose 5-phosphate(2-) + L-tyrosine zwitterion  (intracellular)
   Genes: y0488 or y0487

8. Cystathionine L-homocysteine-lyase (deaminating) (MNXR14767_i), EC 4.4.1.8
   H2O + cystathionine <=> homocysteine zwitterion + NH4(+) + pyruvate  (intracellular)
   Genes: y0538 or y1475 or y3496

9. 2-Acetolactate pyruvate-lyase (carboxylating) (MNXR56370_i), EC 2.2.1.6
   pyruvate + 2-Hydroxyethyl-ThPP <=> H(+) + 2-acetyllactate + Thiamine diphosphate  (intracellular)
   Genes: y0336 or y2126 or y2127 or y3639 or y3640

10. pyruvate:NAD+ 2-oxidoreductase (CoA-acetylating) (MNXR4132_i), EC 1.2.1.-, 1.2.1.51, 1.2.4.1, 1.8.1.4, 2.3.1.12
   CoA + pyruvate + NAD(+) <=> NADH(2-) + CO(2) + acetyl-CoA(4-)  (intracellular)
   Genes: y0318 or y0767 or y0768 or y0769 or y2790

11. Acetyl-CoA:carbon-dioxide ligase (ADP-forming) (MNXR48676_i), EC 6.4.1.2
   acetyl-CoA(4-) + Carboxybiotin-carboxyl-carrier protein <=> malonyl-CoA(5-) + Holo-[carboxylase]  (intracellular)
   Genes: y0208 or y0209 or y1601 or y3119

12. biotin-carboxyl-carrier-protein:carbon-dioxide ligase (ADP-forming) (MNXR48675_i), EC 6.3.4.14
   ATP + bicarbonate + Holo-[carboxylase] <=> Carboxybiotin-carboxyl-carrier protein + ADP + phosphate  (intracellular)
   Genes: y0209 or y0208 or y1601 or y3119

13. 2-Oxoglutarate dehydrogenase complex (MNXR595_i), EC 1.2.1.52, 1.2.4.2, 1.8.1.4, 2.3.1.61
   CoA + 2-oxoglutarate + NAD(+) <=> NADH(2-) + CO(2) + succinyl-CoA(5-)  (intracellular)
   Genes: y0318 or y0769 or y3066 or y3067

14. 2-oxoglutarate:[dihydrolipoyllysine-residue succinyltransferase]-lipoyllysine 2-oxidoreductase (decarboxylating, acceptor-succinylating) (MNXR48458_i), EC 1.2.4.2
   2 H(+) + 2-oxoglutarate + Enzyme N6-(lipoyl)lysine <=> CO(2) + [Dihydrolipoyllysine-residue succinyltransferase] S-succinyldihydrolipoyllysine  (intracellular)
   Genes: y0318 or y0769 or y3066 or y3067

15. R09094 (MNXR55423_i)
   H(+) + formate <=> CO(2) + H2  (intracellular)
   Genes: y0601 or y4076 or y4077

16. RXN-13158.c (MNXR5662_i), EC 1.1.1.85
   NAD(+) + (2R,3S)-3-isopropylmalate(2-) <=> NADH(2-) + CO(2) + 4-methyl-2-oxopentanoate  (intracellular)
   Genes: y3646

17. L-Histidinol:NAD+ oxidoreductase (MNXR2968_i), EC 1.1.1.23
   3 H(+) + 2 NADH(2-) + L-histidine zwitterion <=> L-histidinol(1+) + H2O + 2 NAD(+)  (intracellular)
   Genes: y2621

18. citrate hydroxymutase (MNXR30608_i), EC 4.2.1.3
   isocitrate(3-) <=> citrate  (intracellular)
   Genes: y0771 or y2063

19. 3-isopropylmalate dehydratase (MNXR6217_i), EC 4.2.1.33
   (2S)-2-isopropylmalate(2-) <=> (2R,3S)-3-isopropylmalate(2-)  (intracellular)
   Genes: y3647 or y3648

20. BIOMASS_REACTION
   glycine + L-tyrosine zwitterion + L-aspartate(1-) + L-lysinium(1+) + L-threonine zwitterion + L-isoleucine zwitterion + L-leucine zwitterion + L-valine zwitterion + L-argininium(1+) + L-asparagine zwitterion + glutamate(1-) + L-glutamine zwitterion + L-proline + L-histidine zwitterion + L-alanine zwitterion + L-serine + L-cysteine zwitterion + L-methionine zwitterion + L-phenylalanine + L-tryptophan zwitterion + AMP + GMP(3-) + CMP + UMP(2-) + dAMP + dGMP(2-) + dCMP(2-) + dTMP + glycogen + ATP => ADP + phosphate + biomass  (biomass)